C_beijerinckii_13821 (DriesClose/Validation-PaRMMoSaHN): benzimidazolyl adenosylcobamide biosynthesis from adenosylcobinamide-GDP
Organism: an organism or community that the file does not name
6 reactions and 2 genes.

1. Nicotinate-nucleotide:dimethylbenzimidazole phospho-D-ribosyltransferase (rxn02897_c0), EC 2.4.2.21
   Nicotinate ribonucleotide + Dimethylbenzimidazole ⇌ H+ + Niacin + alpha-Ribazole 5'-phosphate  (cytosol)
   Genes: EGBHEG_20000

2. alpha-ribazole 5-phosphate phosphatase (rxn03150_c0), EC 3.1.3.73
   H2O + alpha-Ribazole 5'-phosphate → Phosphate + alpha-Ribazole  (cytosol)

3. Adenosylcobalamin 5'-phosphate synthase (rxn03538_c0), EC 2.7.8.26
   alpha-Ribazole + Adenosylcobinamide-GDP ⇌ H+ + GMP + Calomide  (cytosol)
   Genes: EGBHEG_20015

4. Nicotinate-nucleotide 5-hydroxybenzimidazole phosphoribosyltransferase (rxn10582_c0), EC 2.4.2.21
   Nicotinate ribonucleotide + 5-hydroxybenzimidazole → H+ + Niacin + N1-(5-Phospho-alpha-D-ribosyl)-5-hydroxybenzimidazole  (cytosol)
   Genes: EGBHEG_20000

5. adenosylcobinamide-GDP ribazoletransferase (rxn46006_c0), EC 2.7.8.26
   Adenosylcobinamide-GDP + N1-(5-Phospho-alpha-D-ribosyl)-5-hydroxybenzimidazole → H+ + GMP + Coalpha-[alpha-(5-hydroxybenzimidazolyl)]-Cobeta-adenosylcobamide 5'-phosphate  (cytosol)
   Genes: EGBHEG_20015

6. adenosylcobalamin/?-ribazole phosphatase (rxn48494_c0), EC 3.1.3.73
   H2O + Coalpha-[alpha-(5-hydroxybenzimidazolyl)]-Cobeta-adenosylcobamide 5'-phosphate → Phosphate + Coalpha-[alpha-(5-hydroxybenzimidazolyl)]-Cobeta-adenosylcobamide  (cytosol)

Genes: EGBHEG_20000, EGBHEG_20015